Phosphatidylcholine Biosynthesis PC(20:5(5Z,8Z,11Z,14Z,17Z)/20:3(5Z,8Z,11Z)) (PW132812)

Organism: Mus musculus
Category: Metabolic
Propagated by homology from PW015652

Description:
Phosphatidylcholines (PC) are a class of phospholipids that incorporate a phosphocholine headgroup into a diacylglycerol backbone. They are the most abundant phospholipid in eukaryotic cell membranes and has both structural and signalling roles. In eukaryotes, there exist two phosphatidylcholine biosynthesis pathways: the Kennedy pathway and the methylation pathway. The Kennedy pathway begins with the direct phosphorylation of free choline into phosphocholine followed by conversion into CDP-choline and subsequently phosphatidylcholine. It is the major synthesis route in animals. The methylation pathway involves the 3 successive methylations of phosphatidylethanolamine to form phosphatidylcholine. The first reaction of the Kennedy pathway involves the cytosol-localized enzyme choline/ethanolamine kinase catalyzing the conversion of choline into phosphocholine. Second, choline-phosphate cytidylyltransferase, localized to the endoplasmic reticulum membrane, catalyzes the conversion of phosphocholine to CDP-choline. Last, choline/ethanolaminephosphotransferase catalyzes phosphatidylcholine biosynthesis from CDP-choline. It requires either magnesium or manganese ions as cofactors. A parallel Kennedy pathway forms phosphatidylethanolamine from ethanolamine - the only difference being a different enzyme, ethanolamine-phosphate cytidylyltransferase, catalyzing the second step. Phosphatidylethanolamine is also synthesized from phosphatidylserine in the mitochondrial membrane by phosphatidylserine decarboxylase. Phosphatidylethanolamine funnels into the methylation pathway in which phosphatidylethanolamine N-methyltransferase (PEMT) then catalyzes three sequential N-methylation steps to convert phosphatidylethanolamine to phosphatidylcholine. PEMT uses S-adenosyl-L-methionine as a methyl donor.

Reactions among these elements:
1. Ethanolamine + Adenosine triphosphate => O-Phosphoethanolamine + Adenosine diphosphate + Hydrogen Ion; catalysed by Choline/ethanolamine kinase (Chka)
2. Cytidine triphosphate + O-Phosphoethanolamine => Pyrophosphate + CDP-ethanolamine; catalysed by Ethanolamine-phosphate cytidylyltransferase (Pcyt2)
3. CDP-ethanolamine + DG(20:5(5Z,8Z,11Z,14Z,17Z)/20:3(5Z,8Z,11Z)/0:0) => Cytidine monophosphate + PE(20:5(5Z,8Z,11Z,14Z,17Z)/20:3(5Z,8Z,11Z)); catalysed by Choline/ethanolaminephosphotransferase
4. S-Adenosylmethionine + PE(20:5(5Z,8Z,11Z,14Z,17Z)/20:3(5Z,8Z,11Z)) => S-Adenosylhomocysteine + PE-NMe(20:5(5Z,8Z,11Z,14Z,17Z)/20:3(5Z,8Z,11Z)); catalysed by Phosphatidylethanolamine N-methyltransferase
5. PE-NMe(20:5(5Z,8Z,11Z,14Z,17Z)/20:3(5Z,8Z,11Z)) + S-Adenosylmethionine => PE-NMe2(20:5(5Z,8Z,11Z,14Z,17Z)/20:3(5Z,8Z,11Z)) + S-Adenosylhomocysteine; catalysed by Phosphatidylethanolamine N-methyltransferase
6. S-Adenosylmethionine + PE-NMe2(20:5(5Z,8Z,11Z,14Z,17Z)/20:3(5Z,8Z,11Z)) => S-Adenosylhomocysteine + PC(20:5(5Z,8Z,11Z,14Z,17Z)/20:3(5Z,8Z,11Z)); catalysed by Phosphatidylethanolamine N-methyltransferase
7. Choline + Adenosine triphosphate => Phosphorylcholine + Adenosine diphosphate; catalysed by Choline/ethanolamine kinase (Chka)
8. Phosphorylcholine + Cytidine triphosphate + Hydrogen Ion => CDP-Choline + Pyrophosphate; catalysed by Choline-phosphate cytidylyltransferase (Pcyt1a)
9. CDP-Choline + DG(20:5(5Z,8Z,11Z,14Z,17Z)/20:3(5Z,8Z,11Z)/0:0) => Cytidine monophosphate + Hydrogen Ion + PC(20:5(5Z,8Z,11Z,14Z,17Z)/20:3(5Z,8Z,11Z)); catalysed by Choline/ethanolaminephosphotransferase
10. PS(20:5(5Z,8Z,11Z,14Z,17Z)/20:3(5Z,8Z,11Z)) => PE(20:5(5Z,8Z,11Z,14Z,17Z)/20:3(5Z,8Z,11Z)) + Carbon dioxide; catalysed by Phosphatidylserine decarboxylase

Proteins:
Ethanolamine-phosphate cytidylyltransferase (Pcyt2, Q922E4); Phosphatidylethanolamine N-methyltransferase (Pemt, Q61907); Phosphatidylethanolamine N-methyltransferase (Pemt, Q8R0I1); Choline-phosphate cytidylyltransferase; Choline/ethanolamine kinase; Choline/EthanolaminePhosphoTransferase

Genes in the diagram:
Chka, Cept1

Metabolites:
Adenosine diphosphate; Adenosine triphosphate; Carbon dioxide; CDP-Choline; CDP-ethanolamine; Choline; Cytidine monophosphate; Cytidine triphosphate; DG(20:5(5Z,8Z,11Z,14Z,17Z)/20:3(5Z,8Z,11Z)/0:0); Ethanolamine; Hydrogen Ion; O-Phosphoethanolamine; PC(20:5(5Z,8Z,11Z,14Z,17Z)/20:3(5Z,8Z,11Z)); PE(20:5(5Z,8Z,11Z,14Z,17Z)/20:3(5Z,8Z,11Z)); PE-NMe(20:5(5Z,8Z,11Z,14Z,17Z)/20:3(5Z,8Z,11Z)); PE-NMe2(20:5(5Z,8Z,11Z,14Z,17Z)/20:3(5Z,8Z,11Z)); Phosphorylcholine; PS(20:5(5Z,8Z,11Z,14Z,17Z)/20:3(5Z,8Z,11Z)); Pyrophosphate; S-Adenosylhomocysteine; S-Adenosylmethionine